One subsystem of KBase model GCF_000152825.2, a genome-scale metabolic model of Parvularcula bermudensis HTCC2503: 27 reactions and 25 genes.
The model file names no subsystems; reactions are grouped by the subsystem or pathway that their identifiers have in BiGG, VMH, KEGG or MetaCyc, so a group may be only a fragment of its pathway.

1. ATP:CMP phosphotransferase, EC 2.7.4.14, 2.7.4.25
   ATP + CMP + H+ ⇌ ADP + CDP  (cytosol)
   Genes: PB2503_RS06755

2. 2'-Deoxycytidine diphosphate:oxidized-thioredoxin 2'-oxidoreductase, EC 1.17.4.1
   CDP + trdrd → H2O + dCDP + trdox  (cytosol)
   Genes: PB2503_RS09730 or PB2503_RS06075

3. ATP:dCDP phosphotransferase, EC 2.7.4.6
   ATP + dCDP ⇌ ADP + dCTP  (cytosol)
   Genes: PB2503_RS10110

4. dCTP aminohydrolase, EC 3.5.4.13
   H2O + H+ + dCTP → NH3 + dUTP  (cytosol)
   Genes: PB2503_RS02360

5. ATP:dUDP phosphotransferase, EC 2.7.4.6
   ATP + dUDP ⇌ ADP + dUTP  (cytosol)
   Genes: PB2503_RS10110

6. dUTP nucleotidohydrolase, EC 3.6.1.19, 3.6.1.23
   H2O + dUTP → PPi + 2 H+ + dUMP  (cytosol)
   Genes: PB2503_RS04105

7. 2'-Deoxyuridine 5'-monophosphate phosphohydrolase, EC 3.1.3.5
   H2O + dUMP → Phosphate + Deoxyuridine  (cytosol)
   Genes: PB2503_RS00580

8. 5,10-Methylenetetrahydrofolate:dUMP C-methyltransferase, EC 2.1.1.45
   5-10-Methylenetetrahydrofolate + dUMP → dTMP + Dihydrofolate  (cytosol)
   Genes: PB2503_RS07680

9. ATP:dTMP phosphotransferase, EC 2.7.4.12, 2.7.4.13, 2.7.4.9
   ATP + H+ + dTMP ⇌ ADP + dTDP  (cytosol)
   Genes: PB2503_RS10550

10. ATP:dTDP phosphotransferase, EC 2.7.4.6
   ATP + dTDP ⇌ ADP + TTP  (cytosol)
   Genes: PB2503_RS10110

11. ATP:dCMP phosphotransferase, EC 2.7.4.14, 2.7.4.25
   ATP + H+ + dCMP ⇌ ADP + dCDP  (cytosol)
   Genes: PB2503_RS06755

12. NADPH:oxidized-thioredoxin oxidoreductase, EC 1.6.4.5, 1.8.1.9
   NADPH + H+ + trdox ⇌ NADP + trdrd  (cytosol)
   Genes: PB2503_RS01380 and PB2503_RS07710

13. 2'-Deoxyuridine 5'-diphosphate:oxidized-thioredoxin 2'-oxidoreductase, EC 1.17.4.1
   UDP + trdrd → H2O + dUDP + trdox  (cytosol)
   Genes: PB2503_RS09730 or PB2503_RS06075

14. ATP:CDP phosphotransferase, EC 2.7.4.6
   ATP + CDP ⇌ ADP + CTP  (cytosol)
   Genes: PB2503_RS10110

15. UTP:ammonia ligase(ADP-forming), EC 6.3.4.2
   ATP + NH3 + UTP ⇌ ADP + Phosphate + CTP + 2 H+  (cytosol)
   Genes: PB2503_RS11480

16. CTP aminohydrolase, EC 3.5.4.13
   H2O + CTP + H+ → NH3 + UTP  (cytosol)
   Genes: PB2503_RS02360

17. UTP:L-glutamine amido-ligase (ADP-forming), EC 6.3.4.2
   H2O + ATP + L-Glutamine + UTP → ADP + Phosphate + L-Glutamate + CTP + 2 H+  (cytosol)
   Genes: PB2503_RS11480

18. ATP:UDP phosphotransferase, EC 2.7.4.6
   ATP + UDP ⇌ ADP + UTP  (cytosol)
   Genes: PB2503_RS10110

19. Orotidine-5'-phosphate:diphosphate phospho-alpha-D-ribosyl-transferase, EC 2.4.2.10
   PRPP + Orotate → PPi + H+ + Orotidylic acid  (cytosol)
   Genes: PB2503_RS07855

20. orotidine-5'-phosphate carboxy-lyase (UMP-forming), EC 4.1.1.23
   H+ + Orotidylic acid → CO2 + UMP  (cytosol)
   Genes: PB2503_RS03745

21. ATP:UMP phosphotransferase, EC 2.7.4.14, 2.7.4.22, 2.7.4.4
   ATP + H+ + UMP → ADP + UDP  (cytosol)

22. (S)-Dihydroorotate amidohydrolase, EC 3.5.2.3
   H2O + S-Dihydroorotate ⇌ H+ + N-Carbamoyl-L-aspartate  (cytosol)
   Genes: PB2503_RS10015

23. ITP:cytidine 5'-phosphotransferase, EC 2.7.1.48
   ITP + Cytidine ⇌ CMP + H+ + IDP  (cytosol)
   Genes: PB2503_RS06755

24. uracil hydro-lyase (adding D-ribose 5-phosphate;pseudouridine-5'-phosphate-forming), EC 3.2.-.-, 4.2.1.70
   Uracil + ribose-5-phosphate → H2O + Pseudouridine 5'-phosphate  (cytosol)
   Genes: (PB2503_RS04530 and PB2503_RS07260 and PB2503_RS04520) or (PB2503_RS00350 and PB2503_RS06575 and PB2503_RS02930)

25. P1,P4-bis(5'-uridyl)-tetraphosphate uridylohydrolase, EC 3.6.1.17
   H2O + UppppU → UTP + H+ + UMP  (cytosol)
   Genes: PB2503_RS00605

26. hydrogen-carbonate:L-glutamine amido-ligase (ADP-forming, carbamate-phosphorylating), EC 6.3.5.5
   H2O + 2 ATP + L-Glutamine + H2CO3 → 2 ADP + Phosphate + L-Glutamate + 2 H+ + Carbamoylphosphate  (cytosol)
   Genes: PB2503_RS07750 and PB2503_RS12545

27. Carbamoyl-phosphate:L-aspartate carbamoyltransferase, EC 2.1.3.2
   L-Aspartate + Carbamoylphosphate → Phosphate + H+ + N-Carbamoyl-L-aspartate  (cytosol)
   Genes: PB2503_RS01915

Genes: PB2503_RS06755, PB2503_RS10110, PB2503_RS03745, PB2503_RS07855, PB2503_RS10015, PB2503_RS04530, PB2503_RS07260, PB2503_RS04520, PB2503_RS00350, PB2503_RS06575, PB2503_RS02930, PB2503_RS11480, PB2503_RS01915, PB2503_RS00605, PB2503_RS02360, PB2503_RS07750, PB2503_RS12545, PB2503_RS09730, PB2503_RS06075, PB2503_RS00580, PB2503_RS04105, PB2503_RS10550, PB2503_RS01380, PB2503_RS07710, PB2503_RS07680

Subsystem: Pyrimidine metabolism